One subsystem of AGORA2 Streptococcus agalactiae str Gottschalk 31825, a genome-scale metabolic model of Streptococcus agalactiae str Gottschalk 31825, version 2.01: 8 reactions and 9 genes.

reaction | equation | compartment | EC | gene rule | PMID
2-dehydro-3-deoxy-6-phosphogalactonate aldolase | 2-Dehydro-3-deoxy-D-galactonate 6-phosphate <=> Glyceraldehyde 3-phosphate + Pyruvate | cytosol | 4.1.2.21 | SAG0213_RS119255 or folB [WP_000358071.1] | -
Tagatose-bisphosphate aldolase | D-Tagatose 1,6-biphosphate <=> Dihydroxyacetone phosphate + Glyceraldehyde 3-phosphate | cytosol | 4.1.2.40 | SAG0213_RS116130 | -
galactose-6-phosphate isomerase | 6-Phospho-D-galactose <=> D-Tagatose 6-phosphate | cytosol | 5.3.1.26 | SAG0213_RS116115 or SAG0213_RS116120 | -
Galactokinase | ATP + D-Galactose => ADP + D-galactopyranose 1-phosphate + H+ | cytosol | 2.7.1.6 | - | -
Galactose-1-Phosphate Uridylyltransferase | D-galactopyranose 1-phosphate + H+ + UTP <=> Diphosphate + UDP-D-galactose(2-) | cytosol | 2.7.7.10, 2.7.7.64 | SAG0213_RS116850 | -
UDPglucose 4-Epimerase | UDPglucose <=> UDP-D-galactose(2-) | cytosol | 5.1.3.2 | SAG0213_RS116155 | -
UDPglucose-Hexose-1-Phosphate Uridylyltransferase | D-galactopyranose 1-phosphate + UDPglucose <=> D-Glucose 1-phosphate + UDP-D-galactose(2-) | cytosol | 2.7.7.12 | - | -
UTP-Glucose-1-Phosphate Uridylyltransferase | D-Glucose 1-phosphate + H+ + UTP <=> Diphosphate + UDPglucose | cytosol | 2.7.7.9 | galU [WP_000868271.1] or SAG0213_RS118920 | -

Subsystem: Galactose metabolism